# Cardiolipin Biosynthesis CL(18:4(6Z,9Z,12Z,15Z)/20:2(11Z,14Z)/22:5(7Z,10Z,13Z,16Z,19Z)/20:4(5Z,8Z,11Z,14Z)) (SMP0712749)

Organism: Rattus norvegicus
Category: Metabolite Pathway / Metabolic

## Description
Cardiolipin (CL) is an important component of the inner mitochondrial membrane where it constitutes about 20% of the total lipid composition. It is essential for the optimal function of numerous enzymes that are involved in mitochondrial energy metabolism (Wikipedia). Cardiolipin biosynthesis occurs mainly in the mitochondria, but there also exists an alternative synthesis route for CDP-diacylglycerol that takes place in the endoplasmic reticulum. This second route may supplement this pathway. All membrane-localized enzymes are coloured dark green in the image. First, dihydroxyacetone phosphate (or glycerone phosphate) from glycolysis is used by the cytosolic enzyme glycerol-3-phosphate dehydrogenase [NAD(+)] to synthesize sn-glycerol 3-phosphate. Second, the mitochondrial outer membrane enzyme glycerol-3-phosphate acyltransferase esterifies an acyl-group to the sn-1 position of sn-glycerol 3-phosphate to form 1-acyl-sn-glycerol 3-phosphate (lysophosphatidic acid or LPA). Third, the enzyme 1-acyl-sn-glycerol-3-phosphate acyltransferase converts LPA into phosphatidic acid (PA or 1,2-diacyl-sn-glycerol 3-phosphate) by esterifying an acyl-group to the sn-2 position of the glycerol backbone. PA is then transferred to the inner mitochondrial membrane to continue cardiolipin synthesis. Fourth, magnesium-dependent phosphatidate cytidylyltransferase catalyzes the conversion of PA into CDP-diacylglycerol. Fifth, CDP-diacylglycerol--glycerol-3-phosphate 3-phosphatidyltransferase synthesizes phosphatidylglycerophosphate (PGP). Sixth, phosphatidylglycerophosphatase and protein-tyrosine phosphatase dephosphorylates PGP to form phosphatidylglycerol (PG). Last, cardiolipin synthase catalyzes the synthesis of cardiolipin by transferring a phosphatidyl group from a second CDP-diacylglycerol to PG. It requires a divalent metal cation cofactor.

## References
PMID 15057822, PMID 22673903, PMID 15489334, PMID 15632090